Propanoate metabolism in Slackia heliotrinireducens DSM 20476
Subsystem of . (ModelSEED/MicrobiomeNotebooks), a genome-scale metabolic model of Slackia heliotrinireducens DSM 20476. It holds 6 reactions and 9 genes.
The model file names no subsystems; reactions are grouped by the subsystem or pathway that their identifiers have in BiGG, VMH, KEGG or MetaCyc, so a group may be only a fragment of its pathway.

reaction | equation | compartment | EC | gene rule | PMID
rxn00675_c0: Propionyladenylate:CoA propionyltransferase | CoA + Propionyladenylate -> AMP + H+ + Propionyl-CoA | cytosol | 6.2.1.1, 6.2.1.17 | LHPBBO_03115 or LHPBBO_03225 or LHPBBO_11270 | -
rxn00670_c0: propanoyl-CoA:phosphate propanoyltransferase | Phosphate + Propionyl-CoA <-> CoA + Propionyl phosphate | cytosol | 2.3.1.-, 2.3.1.222, 2.3.1.8 | LHPBBO_05750 or LHPBBO_06255 | -
rxn01832_c0: aldose reductase (methylglyoxal) | NADPH + H+ + 2-Oxopropanal <-> NADP + Acetol | cytosol | 1.1.1.- | LHPBBO_08160 | -
rxn01710_c0: Propane-1,3-diol:NAD+ 1-oxidoreductase | NADH + H+ + Propanal <-> NAD + Optal | cytosol | 1.1.1.1, 1.1.1.202 | LHPBBO_11355 or LHPBBO_11800 | -
rxn14178_c0: 2-oxobutanoate:ferredoxin 2-oxidoreductase (CoA-propanoylating) | CoA + 2-Oxobutyrate + 2 Oxidizedferredoxin -> CO2 + H+ + Propionyl-CoA + 2 Reducedferredoxin | cytosol | 1.2.7.1, 1.2.7.2 | LHPBBO_07610 | -
rxn00738_c0: 1-aminocyclopropane-1-carboxylate aminohydrolase (isomerizing) | NH3 + 2-Oxobutyrate -> 1-Aminocyclopropane-1-carboxylate + H2O | cytosol | 3.5.99.7, 4.1.99.4- | - | -